Vitamin B6 metabolism in Limosilactobacillus reuteri
Subsystem of Lactobacillus reuteri strain RC-14 (Tjmoutinho/Lactobacillus), a genome-scale metabolic model of Limosilactobacillus reuteri. It holds 6 reactions and 3 genes.
The model file names no subsystems; reactions are grouped by the subsystem or pathway that their identifiers have in BiGG, VMH, KEGG or MetaCyc, so a group may be only a fragment of its pathway.

1. D-erythrose 4-phosphate:NAD+ oxidoreductase, EC 1.2.1.72
   H2O + NAD + D-Erythrose4-phosphate -> NADH + 2 H+ + 4-Phosphoerythronate  (cytosol)
   Genes: 1598_._370_._peg_._1373

2. ATP:pyridoxal 5'-phosphotransferase, EC 2.7.1.35
   ATP + Pyridoxal <-> ADP + Pyridoxal phosphate + H+  (cytosol)
   Genes: 1598_._370_._peg_._926

3. O-Phospho-4-hydroxy-L-threonine phospho-lyase (adding water), EC 4.2.3.1
   H2O + 4-(Phosphonooxy)-threonine -> Phosphate + 4-Hydroxy-L-threonine  (cytosol)
   Genes: 1598_._370_._peg_._924

4. ATP:pyridoxine 5'-phosphotransferase, EC 2.7.1.-, 2.7.1.35
   ATP + Pyridoxol <-> ADP + H+ + Pyridoxine phosphate  (cytosol)
   Genes: 1598_._370_._peg_._926

5. ATP:pyridoxal 5'-phosphotransferase, EC 2.7.1.35
   ATP + PM <-> ADP + H+ + Pyridoxamine phosphate  (cytosol)
   Genes: 1598_._370_._peg_._926

6. Pyridoxal 5-phosphate synthase
   L-Glutamine + Glyceraldehyde3-phosphate + D-Ribulose5-phosphate -> 3 H2O + Phosphate + Pyridoxal phosphate + L-Glutamate + H+  (cytosol)